One subsystem of AGORA2 Streptococcus sanguinis SK36, a genome-scale metabolic model of Streptococcus sanguinis SK36, version 2.01: 4 reactions and 3 genes.

reaction | equation | compartment | EC | gene rule | PMID
L-Alanine Transaminase | 2-Oxoglutarate + L-alanine <=> L-glutamate + Pyruvate | cytosol | 2.6.1.2 | 388919.9.543.peg | -
Glutamine Synthetase | ATP + L-glutamate + Ammonium => ADP + L-glutamine + H+ + phosphate | cytosol | 6.3.1.2 | 388919.9.297_18.peg | -
glutamate racemase | D-Glutamate <=> L-glutamate | cytosol | 5.1.1.3 | 388919.9.1692.peg | -
1-pyrroline-5-carboxylate dehydrogenase | 1-Pyrroline-5-carboxylate + 2 H2O + NAD+ => L-glutamate + H+ + NADH | cytosol | 1.5.1.12 | - | -

Subsystem: Glutamate metabolism